ER (cumbof/muODE): pyrimidine deoxyribonucleotides de novo biosynthesis II
Organism: an organism or community that the file does not name
34 reactions and 5 genes.

1. NAD+ phosphohydrolase, EC 3.6.1.23, 3.6.1.9
   H2O + NAD => 2 H+ + AMP + Nicotinamide ribonucleotide  (cytosol)
   Genes: CP001107_1_2920
   KEGG R00103; MetaNetX MNXR101861

2. ATP:2'-deoxy-5-hydroxymethylcytidine-5'-diphosphate phosphotransferase, EC 2.7.4.6
   ATP + 2'-Deoxy-5-hydroxymethylcytidine-5'-diphosphate <=> ADP + 2'-Deoxy-5-hydroxymethylcytidine-5'-triphosphate  (cytosol)
   Genes: CP001107_1_380
   KEGG R00139; MetaNetX MNXR106405

3. ATP:UDP phosphotransferase, EC 2.7.4.6
   ATP + UDP <=> ADP + UTP  (cytosol)
   Genes: CP001107_1_380
   KEGG R00156; MetaNetX MNXR101935

4. Uridine triphosphate pyrophosphohydrolase, EC 3.6.1.23, 3.6.1.9
   H2O + UTP => PPi + 2 H+ + UMP  (cytosol)
   Genes: CP001107_1_2920
   KEGG R00662; MetaNetX MNXR102055

5. Anaerobic Uridine desoxribonucleotide-triphosphate reductase, EC 1.1.98.6
   H+ + UTP + Formate => H2O + CO2 + dUTP  (cytosol)
   Genes: CP001107_1_2122

6. dUTP nucleotidohydrolase, EC 3.6.1.23, 3.6.1.9
   H2O + dUTP => PPi + 2 H+ + dUMP  (cytosol)
   Genes: CP001107_1_2920
   KEGG R02100; MetaNetX MNXR97822

7. 5,10-Methylenetetrahydrofolate:dUMP C-methyltransferase, EC 2.1.1.45
   5-10-Methylenetetrahydrofolate + dUMP => Dihydrofolate + dTMP  (cytosol)
   Genes: CP001107_1_1082
   KEGG R02101; MetaNetX MNXR104889

8. TMDSf, EC 2.1.1.45
   5-10-Methylenetetrahydrofolate + dUMP + FMNH2 <=> H+ + FMN + Tetrahydrofolate + dTMP  (cytosol)
   Genes: CP001107_1_1082

9. ATP:dUDP phosphotransferase, EC 2.7.4.6
   ATP + dUDP <=> ADP + dUTP  (cytosol)
   Genes: CP001107_1_380
   KEGG R02331; MetaNetX MNXR101938

10. FAD nucleotidohydrolase, EC 3.6.1.23, 3.6.1.9
   H2O + FAD => 2 H+ + AMP + FMN  (cytosol)
   Genes: CP001107_1_2920
   KEGG R00160; MetaNetX MNXR99209

11. UDP-glucose glucophosphohydrolase, EC 3.6.1.23, 3.6.1.9
   H2O + UDP-glucose => 2 H+ + UMP + Glucose-1-phosphate  (cytosol)
   Genes: CP001107_1_2920
   MetaNetX MNXR105070

12. ATP:GDP phosphotransferase, EC 2.7.4.6
   ATP + GDP <=> ADP + GTP  (cytosol)
   Genes: CP001107_1_380
   KEGG R00330; MetaNetX MNXR96119

13. ATP:nucleoside-diphosphate phosphotransferase, EC 2.7.4.6
   ATP + NDP <=> ADP + NTP  (cytosol)
   Genes: CP001107_1_380
   KEGG R00331; MetaNetX MNXR106478

14. GTP diphosphohydrolase (diphosphate-forming), EC 3.6.1.23, 3.6.1.9
   H2O + GTP => PPi + 2 H+ + GMP  (cytosol)
   Genes: CP001107_1_2920
   KEGG R00426; MetaNetX MNXR102052

15. 3'-phosphoadenylyl-sulfate sulfohydrolase, EC 3.6.1.23, 3.6.1.9
   H2O + 3-phosphoadenylylsulfate => 2 H+ + Adenosine 3-5-bisphosphate + Sulfate  (cytosol)
   Genes: CP001107_1_2920
   KEGG R00507; MetaNetX MNXR102378

16. ATP:CDP phosphotransferase, EC 2.7.4.6
   ATP + CDP <=> ADP + CTP  (cytosol)
   Genes: CP001107_1_380
   KEGG R00570; MetaNetX MNXR101936

17. Anaerobic Cytosine desoxribonucleotide-triphosphate reductase, EC 1.1.98.6
   H+ + Formate + CTP => H2O + CO2 + dCTP  (cytosol)
   Genes: CP001107_1_2122

18. ATP:dCDP phosphotransferase, EC 2.7.4.6
   ATP + dCDP <=> ADP + dCTP  (cytosol)
   Genes: CP001107_1_380
   KEGG R02326; MetaNetX MNXR101939

19. ATP:IDP phosphotransferase, EC 2.7.4.6
   ATP + IDP <=> ADP + ITP  (cytosol)
   Genes: CP001107_1_380
   KEGG R00722; MetaNetX MNXR101941

20. Inosine 5'-triphosphate pyrophosphohydrolase, EC 3.6.1.23, 3.6.1.9
   H2O + ITP => PPi + 2 H+ + IMP  (cytosol)
   Genes: CP001107_1_2920
   KEGG R00720; MetaNetX MNXR102056

21. ATP:dADP phosphotransferase, EC 2.7.4.6
   ATP + dADP <=> ADP + dATP  (cytosol)
   Genes: CP001107_1_380
   KEGG R01137; MetaNetX MNXR101940

22. ATP:dGDP phosphotransferase, EC 2.7.4.6
   ATP + dGDP <=> ADP + dGTP  (cytosol)
   Genes: CP001107_1_380
   KEGG R01857; MetaNetX MNXR96118

23. 2'-Deoxyguanosine 5'-triphosphate diphosphohydrolase, EC 3.6.1.23, 3.6.1.9
   H2O + dGTP => PPi + 2 H+ + dGMP  (cytosol)
   Genes: CP001107_1_2920
   KEGG R01855; MetaNetX MNXR102049

24. ATP:dTDP phosphotransferase, EC 2.7.4.6
   ATP + dTDP <=> ADP + TTP  (cytosol)
   Genes: CP001107_1_380
   KEGG R02093; MetaNetX MNXR101937

25. XTP pyrophosphohydrolase, EC 3.6.1.23, 3.6.1.9
   H2O + XTP => PPi + 2 H+ + XMP  (cytosol)
   Genes: CP001107_1_2920
   KEGG R02720; MetaNetX MNXR102051

26. Deamino-NAD+ nucleotidohydrolase, EC 3.6.1.23, 3.6.1.9
   H2O + Deamido-NAD => 2 H+ + AMP + Nicotinate ribonucleotide  (cytosol)
   Genes: CP001107_1_2920
   KEGG R03004; MetaNetX MNXR97624

27. Dephospho-CoA nucleotidohydrolase, EC 3.6.1.23, 3.6.1.9
   H2O + Dephospho-CoA => 2 H+ + AMP + Phosphopantetheine  (cytosol)
   Genes: CP001107_1_2920
   KEGG R03036; MetaNetX MNXR97763

28. ATP:dIDP phosphotransferase, EC 2.7.4.6
   ATP + dIDP <=> ADP + dITP  (cytosol)
   Genes: CP001107_1_380
   KEGG R03530; MetaNetX MNXR101934

29. 2'-Deoxyinosine-5'-triphosphate pyrophosphohydrolase, EC 3.6.1.23, 3.6.1.9
   H2O + dITP => PPi + 2 H+ + dIMP  (cytosol)
   Genes: CP001107_1_2920
   KEGG R03531; MetaNetX MNXR102050

30. Dinucleotide nucleotidohydrolase, EC 3.6.1.23, 3.6.1.9
   H2O + Dinucleotide => 2 Mononucleotide  (cytosol)
   Genes: CP001107_1_2920
   KEGG R00056; MetaNetX MNXR106363

31. ATP:deoxynucleoside-phosphate phosphotransferase, EC 2.7.4.25, 2.7.4.14, 2.7.4.13
   ATP + Deoxynucleoside phosphate <=> ADP + Deoxynucleoside diphosphate  (cytosol)
   Genes: CP001107_1_1421

32. inosine triphosphate pyrophosphatase, EC 3.6.1.23, 3.6.1.9
   H2O + 6-Thioinosine-5'-triphosphate => PPi + H+ + 6-Thioinosine 5'-monophosphate  (cytosol)
   Genes: CP001107_1_2920
   KEGG R08243; MetaNetX MNXR111800

33. Anaerobic Adenosine desoxribonucleotide-triphosphate reductase, EC 1.1.98.6
   H+ + ATP + Formate => H2O + CO2 + dATP  (cytosol)
   Genes: CP001107_1_2122

34. Anaerobic Guanine desoxribonucleotide-triphosphate reductase, EC 1.1.98.6
   H+ + Formate + GTP => H2O + CO2 + dGTP  (cytosol)
   Genes: CP001107_1_2122

Genes: CP001107_1_2920, CP001107_1_380, CP001107_1_1082, CP001107_1_1421, CP001107_1_2122